One subsystem of AGORA2 Escherichia fergusonii ECD227, a genome-scale metabolic model of Escherichia fergusonii ECD227, version 2.01: 13 reactions and 13 genes.

- N-acetylneuraminate -> N-acetyl-D-mannosamine + Pyruvate in the cytosol. N-Acetylneuraminate lyase (EC 4.1.3.3), encoded by ECD227_RS06600.
- N-acetyl-D-mannosamine + ATP -> N-acetyl-D-mannosamine 6-phosphate(2-) + ADP + H+ in the cytosol. N-Acetyl-D-Mannosamine Kinase (EC 2.7.1.60), encoded by ECD227_RS06615.
- N-acetyl-D-mannosamine 6-phosphate(2-) <-> N-acetyl-D-glucosamine 6-phosphate(2-) in the cytosol. N-acetylmannosamine 6-phosphate epimerase (EC 5.1.3.9), encoded by ECD227_RS06610.
- N-acetyl-D-glucosamine 6-phosphate(2-) + H2O -> Acetate + D-Glucosamine 6-phosphate in the cytosol. N-Acetylglucosamine-6-Phosphate Deacetylase (EC 3.5.1.25), encoded by ECD227_RS09770.
- D-Glucosamine 6-phosphate + H2O -> D-Fructose 6-phosphate + Ammonium in the cytosol. Glucosamine-6-Phosphate Deaminase (EC 3.5.99.6), encoded by ECD227_RS09775.
- D-Fructose 6-phosphate + L-glutamine -> D-Glucosamine 6-phosphate + L-glutamate in the cytosol. Glutamine-Fructose-6-Phosphate Transaminase (EC 2.6.1.16), encoded by 981367.3.3963.peg.
- H2O + UDP-N-acetyl-alpha-D-glucosamine(2-) <-> N-acetyl-D-mannosamine + H+ + UDP in the cytosol. UDP-N-acetyl-D-glucosamine 2-epimerase (Hydrolysis) (EC 3.2.1.183, 5.1.3.14, 5.1.3.7), encoded by ECD227_RS04445.
- N-Acetyl-D-glucosamine 1-phosphate + H+ + UTP -> Diphosphate + UDP-N-acetyl-alpha-D-glucosamine(2-) in the cytosol. UDP-N-Acetylglucosamine Diphosphorylase (EC 2.7.7.23), encoded by 981367.3.3964_5_4.peg.
- UDP-N-acetyl-alpha-D-glucosamine(2-) <-> UDP-N-acetyl-D-mannosamine in the cytosol. UDP-N-acetylglucosamine 2-epimerase (EC 5.1.3.14), encoded by ECD227_RS04445.
- H2O + 2 NAD+ + UDP-N-acetyl-D-mannosamine -> 3 H+ + 2 NADH + UDP-N-acetyl-D-mannosaminouronate in the cytosol. UDP-N-acetyl-D-mannosamine oxidoreductase (EC 1.1.1.336), encoded by ECD227_RS04450.
- UDP-N-acetyl-alpha-D-glucosamine(2-) <-> UDP-N-acetyl-D-galactosamine(2-) in the cytosol. UDP-N-Acetylglucosamine 4-Epimerase (EC 5.1.3.7), encoded by ECD227_RS10205 or (ECD227_RS11210 or ECD227_RS10205).
- (R)-3-Hydroxytetradecanoyl-[acyl-carrier protein] + UDP-N-acetyl-alpha-D-glucosamine(2-) <-> acyl carrier protein + UDP-3-O-(3-hydroxytetradecanoyl)-N-acetylglucosamine in the cytosol. UDP-N-acetylglucosamine acyltransferase (EC 2.3.1.129), encoded by ECD227_RS19650.
- Phosphoenolpyruvate + UDP-N-acetyl-alpha-D-glucosamine(2-) <-> phosphate + UDP-N-acetyl-3-O-(1-carboxyvinyl)-D-glucosamine in the cytosol. UDP-N-acetylglucosamine 1-carboxyvinyltransferase (EC 2.5.1.7), encoded by ECD227_RS06750.

Genes: ECD227_RS06600, ECD227_RS09770, ECD227_RS06610, ECD227_RS06615, ECD227_RS09775, 981367.3.3963.peg, ECD227_RS04450, ECD227_RS04445, ECD227_RS10205, ECD227_RS11210, ECD227_RS19650, ECD227_RS06750, 981367.3.3964_5_4.peg

Subsystem: Aminosugar metabolism